iECO26_1355 (pascalaldo/bigg_models_data): Citric Acid Cycle
Organism: an organism or community that the file does not name
14 reactions and 21 genes.
The model file names no subsystems; reactions are grouped by the subsystem or pathway that their identifiers have in BiGG, VMH, KEGG or MetaCyc, so a group may be only a fragment of its pathway.

1. fumarate reductase (FRD3), EC 1.3.99.1
   2-Demethylmenaquinol 8 + Fumarate → 2-Demethylmenaquinone 8 + Succinate  (cytosol)
   Genes: ECO26_5320 and ECO26_5321 and ECO26_5322 and ECO26_5323

2. succinyl-CoA synthetase (ADP-forming) (SUCOAS), EC 6.2.1.5
   ATP + CoA + Succinate ⇌ ADP + Phosphate + Succinyl-CoA  (cytosol)
   Genes: ECO26_0788 and ECO26_0789

3. fumarase (FUM), EC 4.2.1.2
   Fumarate + H2O ⇌ L-Malate  (cytosol)
   Genes: ECO26_2340 or ECO26_2339

4. malate dehydrogenase (MDH), EC 1.1.1.299, 1.1.1.37
   L-Malate + NAD+ ⇌ H+ + NADH + Oxaloacetate  (cytosol)
   Genes: ECO26_4335

5. citrate synthase (CS), EC 2.3.3.1, 2.3.3.16, 2.3.3.3
   Acetyl-CoA + H2O + Oxaloacetate → Citrate + CoA + H+  (cytosol)
   Genes: ECO26_0781

6. aconitase (half-reaction A, Citrate hydro-lyase) (ACONTa), EC 4.2.1.3
   Citrate ⇌ cis-Aconitate + H2O  (cytosol)
   Genes: ECO26_0120 or ECO26_1842

7. aconitase (half-reaction B, Isocitrate hydro-lyase) (ACONTb), EC 4.2.1.3
   cis-Aconitate + H2O ⇌ Isocitrate  (cytosol)
   Genes: ECO26_0120 or ECO26_1842

8. isocitrate dehydrogenase (NADP) (ICDHyr), EC 1.1.1.42
   Isocitrate + NADP+ ⇌ 2-Oxoglutarate + CO2 + NADPH  (cytosol)
   Genes: ECO26_1670

9. 2-Oxogluterate dehydrogenase (AKGDH), EC 1.2.1.52, 1.2.4.2, 1.8.1.4
   2-Oxoglutarate + CoA + NAD+ → CO2 + NADH + Succinyl-CoA  (cytosol)
   Genes: ECO26_0118 and ECO26_0786 and ECO26_0787

10. Citrate lyase (CITL), EC 4.1.3.6
   Citrate → Acetate + Oxaloacetate  (cytosol)
   Genes: (ECO26_0690 and ECO26_0691 and ECO26_0692) and ECO26_0689

11. malate oxidase (MOX), EC 1.1.5.4
   L-Malate + O2 ⇌ Hydrogen peroxide + Oxaloacetate  (cytosol)

12. Malate dehydrogenase (ubiquinone 8 as acceptor) (MDH2)
   L-Malate + Ubiquinone-8 → Oxaloacetate + Ubiquinol-8  (cytosol)
   Genes: ECO26_3137

13. Malate dehydrogenase (menaquinone 8 as acceptor) (MDH3)
   L-Malate + Menaquinone 8 → Menaquinol 8 + Oxaloacetate  (cytosol)
   Genes: ECO26_3137

14. fumarate reductase (FRD2)
   Fumarate + Menaquinol 8 → Menaquinone 8 + Succinate  (cytosol)
   Genes: ECO26_5320 and ECO26_5321 and ECO26_5322 and ECO26_5323